One subsystem of 888727.210 (emmamglass/PATHGENN), a genome-scale metabolic model of Eubacterium sulci ATCC 35585: 7 reactions and 10 genes.
The model file names no subsystems; reactions are grouped by the subsystem or pathway that their identifiers have in BiGG, VMH, KEGG or MetaCyc, so a group may be only a fragment of its pathway.
The model names genes by KEGG entries, such as aoe:Clos_2710. These are probably homologs, not this organism's own genes.

1. Complex_II, EC 1.3.5.1
   Q + Succinate <-> Fumarate + QH2  (cytosol)
   Genes: aoe:Clos_2710 or ddh:Desde_3368 or pxv:FXF36_03685 or ddh:Desde_3673

2. Fumarate Hydratase, EC 4.2.1.2
   L-Malate <-> H2O + Fumarate  (cytosol)
   Genes: euu:ADJ67_05915 or euu:ADJ67_05910

3. Pyruvic Carboxylase, EC 6.4.1.1
   ATP + Pyruvate + H2CO3 -> ADP + Phosphate + Oxaloacetate + H+  (cytosol)
   Genes: euu:ADJ67_03455

4. Citrate Synthase, EC 2.3.3.1, 2.3.3.16, 2.3.3.3
   H2O + Acetyl-CoA + Oxaloacetate -> CoA + H+ + Citrate  (cytosol)
   Genes: euu:ADJ67_03935

5. Aconitate Hydratase, EC 4.2.1.3, 4.2.1.4
   Citrate <-> H2O + cis-Aconitate  (cytosol)
   Genes: euu:ADJ67_03945

6. Aconitate Hydratase, Cytoplasmic, Putative / Citrate Hydro-Lyase/Aconitase, Putative, EC 4.2.1.3
   cis-Aconitate + H2O <-> Isocitrate  (cytosol)
   Genes: euu:ADJ67_03945

7. Isocitrate dehydrogenase (NAD+), EC 1.1.1.286, 1.1.1.41
   NAD + Isocitrate -> NADH + CO2 + 2-Oxoglutarate  (cytosol)
   Genes: euu:ADJ67_03950

Genes: euu:ADJ67_03945, euu:ADJ67_03935, aoe:Clos_2710, ddh:Desde_3368, pxv:FXF36_03685, ddh:Desde_3673, euu:ADJ67_03950, euu:ADJ67_05915, euu:ADJ67_05910, euu:ADJ67_03455

Subsystem: Citrate cycle (TCA cycle)